Path2Models BMID000000141501: D-Arginine and D-ornithine metabolism
Organism: Staphylococcus aureus (strain Mu50 / ATCC 700699)
3 reactions and 1 gene.
The model assigns no subsystems; reactions are grouped by the KEGG pathway of their KEGG reaction, so a group may be only a fragment of its pathway. Arrows are two-way because the pipeline did not curate directions.

1. D-Arginine:2-oxoglutarate aminotransferase, EC 2.6.1.21
   D-argininium(1+) + a 2-oxocarboxylate <=> 5-guanidino-2-oxopentanoate + a D-amino acid  (intracellular)
   Genes: SAV1750

2. D-Ornithine:2-oxoglutarate aminotransferase, EC 2.6.1.21
   D-ornithinium(1+) + a 2-oxocarboxylate <=> 5-amino-2-oxopentanoic acid zwitterion + a D-amino acid  (intracellular)
   Genes: SAV1750

3. D-Ornithine:oxygen oxidoreductase (deaminating), EC 1.4.3.3
   NH4(+) + 5-amino-2-oxopentanoic acid zwitterion + hydrogen peroxide <=> D-ornithinium(1+) + H2O + dioxygen  (intracellular)
   Genes: SAV1750